One subsystem of AGORA 1.03 Clostridium hylemonae DSM 15053, a genome-scale metabolic model of Clostridium hylemonae DSM 15053: 165 reactions and 29 genes.

reaction | equation | compartment | EC | gene rule | PMID
14-methyl-hexa-decanoyl-ACP[acyl-carrier-protein] transferase | 14-methyl-hexa-decanoyl-ACP + CoA <=> acyl carrier protein + fa12coa,Anteiso-C17:0 CoA Anteisoheptadecanoyl-CoA | cytosol | - | 553973.6.peg.1103 | -
2-methylbutanoyl-CoA[acyl-carrier-protein] transferase | 2-methylbutanoyl-CoA(4-) + acyl carrier protein <=> 2-methylbutanoyl-ACP,2-methylbutyryl-ACP + CoA | cytosol | - | 553973.6.peg.1103 | -
12-methyl-tetra-decanoyl-ACP[acyl-carrier-protein] transferase | 12-methyl-tetra-decanoyl-ACP + CoA <=> acyl carrier protein + fa4coa,Anteiso-C15:0 CoA Anteisopentadecanoyl-CoA | cytosol | - | 553973.6.peg.1103 | -
2-methylpropionyl-CoA[acyl-carrier-protein] transferase | acyl carrier protein + isobutyryl-CoA(4-) <=> 2-methylpropionyl-ACP,isobutyryl-ACP + CoA | cytosol | - | 553973.6.peg.1103 | -
14-methyl-pentadecanoyl-ACP[acyl-carrier-protein] transferase | 14-methyl-pentadecanoyl-ACP + CoA <=> acyl carrier protein + fa6coa,Iso-C16:0 CoA Isohexadecanoyl-CoA | cytosol | - | 553973.6.peg.1103 | -
15-methyl-hexa-decanoyl-ACP[acyl-carrier-protein] transferase | 15-methyl-hexa-decanoyl-ACP + CoA <=> acyl carrier protein + fa11coa, Iso-C17:0 CoA Isoheptadecanoyl-CoA | cytosol | - | 553973.6.peg.1103 | -
13-methyl-tetra-decanoyl-ACP[acyl-carrier-protein] transferase | 13-methyl-tetra-decanoyl-ACP + CoA <=> acyl carrier protein + fa3coa,Iso-C15:0 CoA Isopentadecanoyl-CoA | cytosol | - | 553973.6.peg.1103 | -
12-methyl-tridecanoyl-ACP[acyl-carrier-protein] transferase | 12-methyl-tridecanoyl-ACP + CoA <=> acyl carrier protein + fa1coa,Iso-C14:0 CoA Isotetradecanoyl-CoA | cytosol | - | 553973.6.peg.1103 | -
3-methylbutanoyl-CoA[acyl-carrier-protein] transferase | acyl carrier protein + Isovaleryl-CoA <=> 3-methylbutanoyl-ACP,isovaleryl-ACP + CoA | cytosol | - | 553973.6.peg.1103 | -
hexadecanoyl-ACP[acyl-carrier-protein] transferase | CoA + Palmitoyl-ACP (n-C16:0ACP) <=> acyl carrier protein + Palmitoyl-CoA (n-C16:0CoA) | cytosol | - | 553973.6.peg.1103 | -
stearyl-ACP[acyl-carrier-protein] transferase | CoA + Octadecanoyl-ACP (n-C18:0ACP) <=> acyl carrier protein + Stearoyl-CoA (n-C18:0CoA) | cytosol | - | 553973.6.peg.1103 | -
tetradecanoyl-ACP[acyl-carrier-protein] transferase | CoA + Myristoyl-ACP (n-C14:0ACP) <=> acyl carrier protein + Tetradecanoyl-CoA (n-C14:0CoA) | cytosol | - | 553973.6.peg.1103 | -
myristoyl-1-acylglycerol-3-phosphate O-acyltransferase | 1-tetradecanoyl-sn-glycerol 3-phosphate + Tetradecanoyl-CoA (n-C14:0CoA) => CoA + 1,2-ditetradecanoyl-sn-glycerol 3-phosphate | cytosol | - | 553973.6.peg.1945 or 553973.6.peg.3296 | -
CDP-diacylglycerol synthetase (n-C14:0) | CTP + H+ + 1,2-ditetradecanoyl-sn-glycerol 3-phosphate => CDP-1,2-ditetradecanoylglycerol + Diphosphate | cytosol | 2.7.7.41 | 553973.6.peg.1981 | -
Phosphatidylglycerol synthase (n-C14:0) | CDP-1,2-ditetradecanoylglycerol + Glycerol 3-phosphate => CMP + H+ + Phosphatidylglycerophosphate (ditetradecanoyl, n-C14:0) | cytosol | - | 553973.6.peg.2097 | -
Phosphatidylserine syntase (n-C14:0) | CDP-1,2-ditetradecanoylglycerol + L-serine => CMP + H+ + phosphatidylserine (ditetradecanoyl, n-C14:0) | cytosol | - | 553973.6.peg.2902 | -
Phosphatidylserine decarboxylase (n-C14:0) | H+ + phosphatidylserine (ditetradecanoyl, n-C14:0) => CO2 + phosphatidylethanolamine (ditetradecanoyl, n-C14:0) | cytosol | - | 553973.6.peg.2901 | -
stearoyl-1-acylglycerol-3-phosphate O-acyltransferase | 1-octadecanoyl-sn-glycerol 3-phosphate + Stearoyl-CoA (n-C18:0CoA) => CoA + 1,2-dioctadecanoyl-sn-glycerol 3-phosphate | cytosol | - | 553973.6.peg.1945 or 553973.6.peg.3296 | -
CDP-diacylglycerol synthetase (n-C18:0) | CTP + H+ + 1,2-dioctadecanoyl-sn-glycerol 3-phosphate => CDP-1,2-dioctadecanoylglycerol + Diphosphate | cytosol | 2.7.7.41 | 553973.6.peg.1981 | -
Phosphatidylglycerol synthase (n-C18:0) | CDP-1,2-dioctadecanoylglycerol + Glycerol 3-phosphate => CMP + H+ + Phosphatidylglycerophosphate (dioctadecanoyl, n-C18:0) | cytosol | 2.7.8.5 | 553973.6.peg.2097 | -
Phosphatidylserine syntase (n-C18:0) | CDP-1,2-dioctadecanoylglycerol + L-serine => CMP + H+ + phosphatidylserine (dioctadecanoyl, n-C18:0) | cytosol | 2.7.8.8 | 553973.6.peg.2902 | -
Phosphatidylserine decarboxylase (n-C18:0) | H+ + phosphatidylserine (dioctadecanoyl, n-C18:0) => CO2 + phosphatidylethanolamine (dioctadecanoyl, n-C18:0) | cytosol | 4.1.1.65 | 553973.6.peg.2901 | -
palmitoyl-1-acylglycerol-3-phosphate O-acyltransferase | 1-hexadecanoyl-sn-glycerol 3-phosphate + Palmitoyl-CoA (n-C16:0CoA) => CoA + 1,2-dihexadecanoyl-sn-glycerol 3-phosphate | cytosol | - | 553973.6.peg.1945 or 553973.6.peg.3296 | -
CDP-diacylglycerol synthetase (n-C16:0) | CTP + H+ + 1,2-dihexadecanoyl-sn-glycerol 3-phosphate => CDP-1,2-dihexadecanoylglycerol + Diphosphate | cytosol | 2.7.7.41 | 553973.6.peg.1981 | -
Phosphatidylglycerol synthase (n-C16:0) | CDP-1,2-dihexadecanoylglycerol + Glycerol 3-phosphate => CMP + H+ + Phosphatidylglycerophosphate (dihexadecanoyl, n-C16:0) | cytosol | 2.7.8.5 | 553973.6.peg.2097 | -
Phosphatidylserine syntase (n-C16:0) | CDP-1,2-dihexadecanoylglycerol + L-serine => CMP + H+ + phosphatidylserine (dihexadecanoyl, n-C16:0) | cytosol | 2.7.8.8 | 553973.6.peg.2902 | -
Phosphatidylserine decarboxylase (n-C16:0) | H+ + phosphatidylserine (dihexadecanoyl, n-C16:0) => CO2 + phosphatidylethanolamine (dihexadecanoyl, n-C16:0) | cytosol | 4.1.1.65 | 553973.6.peg.2901 | -
isotetradecanoyl-1-acylglycerol-3-phosphate O-acyltransferase | 1-isotetradecanoyl-sn-glycerol 3-phosphate (12-methyl-tridecanoyl, iso-C14) + fa1coa,Iso-C14:0 CoA Isotetradecanoyl-CoA => CoA + H+ + 1,2-diisotetradecanoyl-sn-glycerol 3-phosphate (12-methyl-tridecanoyl, iso-C14) | cytosol | - | 553973.6.peg.1945 or 553973.6.peg.3296 | -
isotetradecanoyl-phosphatidate cytidylyltransferase | CTP + H+ + 1,2-diisotetradecanoyl-sn-glycerol 3-phosphate (12-methyl-tridecanoyl, iso-C14) => CDP-1,2-diisotetradecanoylglycerol (12-methyl-tridecanoyl, iso-C14) + Diphosphate | cytosol | - | 553973.6.peg.1981 | -
isotetradecanoyl-CDPdiacylglycerolsn-glycerol-3-phosphate 3-phosphatidyltransferase | CDP-1,2-diisotetradecanoylglycerol (12-methyl-tridecanoyl, iso-C14) + Glycerol 3-phosphate => CMP + H+ + Phosphatidylglycerophosphate (12-methyltridecanoyl, iso-C14) | cytosol | - | 553973.6.peg.2097 | -
isotetradecanoyl-CDPdiacylglycerol-serine O-phosphatidyltransferase | CDP-1,2-diisotetradecanoylglycerol (12-methyl-tridecanoyl, iso-C14) + L-serine => CMP + H+ + Phosphatidylserine (12-methyl-tridecanoyl, iso-C14) | cytosol | - | 553973.6.peg.2902 | -
isotetradecanoyl-phosphatidylserine decarboxylase | H+ + Phosphatidylserine (12-methyl-tridecanoyl, iso-C14) => CO2 + Phosphatidylethanolamine (12-methyl-tridecanoyl, iso-C14) | cytosol | - | 553973.6.peg.2901 | -
isotetradecanoyl-glycerol-3-phosphate O-acyltransferase | Glycerol 3-phosphate + H+ + fa1coa,Iso-C14:0 CoA Isotetradecanoyl-CoA => 1-isotetradecanoyl-sn-glycerol 3-phosphate (12-methyl-tridecanoyl, iso-C14) + CoA | cytosol | - | 553973.6.peg.2068 and 553973.6.peg.2371 | -
isopentadecanoyl-1-acylglycerol-3-phosphate O-acyltransferase | 1-isopentadecanoyl-sn-glycerol 3-phosphate (13-methyl-tetradecanoyl, iso-C15) + fa3coa,Iso-C15:0 CoA Isopentadecanoyl-CoA => CoA + H+ + 1,2-diisopentadecanoyl-sn-glycerol 3-phosphate (13-methyl-tetradecanoyl, iso-C15) | cytosol | - | 553973.6.peg.1945 or 553973.6.peg.3296 | -
isopentadecanoyl-phosphatidate cytidylyltransferase | CTP + H+ + 1,2-diisopentadecanoyl-sn-glycerol 3-phosphate (13-methyl-tetradecanoyl, iso-C15) => CDP-1,2-diisopentadecanoylglycerol (13-methyl-tetradecanoyl, iso-C15) + Diphosphate | cytosol | - | 553973.6.peg.1981 | -
isopentadecanoyl-CDPdiacylglycerolsn-glycerol-3-phosphate 3-phosphatidyltransferase | CDP-1,2-diisopentadecanoylglycerol (13-methyl-tetradecanoyl, iso-C15) + Glycerol 3-phosphate => CMP + H+ + Phosphatidylglycerophosphate (13-methyltetradecanoyl, iso-C15) | cytosol | - | 553973.6.peg.2097 | -
isopentadecanoyl-CDPdiacylglycerol-serine O-phosphatidyltransferase | CDP-1,2-diisopentadecanoylglycerol (13-methyl-tetradecanoyl, iso-C15) + L-serine => CMP + H+ + Phosphatidylserine (13-methyl-tetradecanoyl, iso-C15) | cytosol | - | 553973.6.peg.2902 | -
isopentadecanoyl-phosphatidylserine decarboxylase | H+ + Phosphatidylserine (13-methyl-tetradecanoyl, iso-C15) => CO2 + Phosphatidylethanolamine (13-methyl-tetradecanoyl, iso-C15) | cytosol | - | 553973.6.peg.2901 | -
isopentadecanoyl-glycerol-3-phosphate O-acyltransferase | Glycerol 3-phosphate + H+ + fa3coa,Iso-C15:0 CoA Isopentadecanoyl-CoA => 1-isopentadecanoyl-sn-glycerol 3-phosphate (13-methyl-tetradecanoyl, iso-C15) + CoA | cytosol | - | 553973.6.peg.2068 and 553973.6.peg.2371 | -
isoheptadecanoyl-1-acylglycerol-3-phosphate O-acyltransferase | 1-isoheptadecanoyl-sn-glycerol 3-phosphate (15-methyl-hexadecanoyl, iso-C17) + fa11coa, Iso-C17:0 CoA Isoheptadecanoyl-CoA => CoA + 1,2-diisoheptadecanoyl-sn-glycerol 3-phosphate (15-methyl-hexadecanoyl, iso-C17) | cytosol | - | 553973.6.peg.1945 or 553973.6.peg.3296 | -
isoheptadecanoyl-phosphatidate cytidylyltransferase | CTP + H+ + 1,2-diisoheptadecanoyl-sn-glycerol 3-phosphate (15-methyl-hexadecanoyl, iso-C17) => CDP-1,2-diisoheptadecanoylglycerol (15-methyl-hexadecanoyl, iso-C17) + Diphosphate | cytosol | - | 553973.6.peg.1981 | -
isoheptadecanoyl-CDPdiacylglycerolsn-glycerol-3-phosphate 3-phosphatidyltransferase | CDP-1,2-diisoheptadecanoylglycerol (15-methyl-hexadecanoyl, iso-C17) + Glycerol 3-phosphate => CMP + H+ + Phosphatidylglycerophosphate (15-methyl-hexadecanoyl, iso-C17) | cytosol | - | 553973.6.peg.2097 | -
isoheptadecanoyl-CDPdiacylglycerol-serine O-phosphatidyltransferase | CDP-1,2-diisoheptadecanoylglycerol (15-methyl-hexadecanoyl, iso-C17) + L-serine => CMP + H+ + Phosphatidylserine (15-methyl-hexadecanoyl, iso-C17) | cytosol | - | 553973.6.peg.2902 | -
isoheptadecanoyl-phosphatidylserine decarboxylase | H+ + Phosphatidylserine (15-methyl-hexadecanoyl, iso-C17) => CO2 + Phosphatidylethanolamine (15-methyl-hexadecanoyl, iso-C17) | cytosol | - | 553973.6.peg.2901 | -
isoheptadecanoyl-glycerol-3-phosphate O-acyltransferase | Glycerol 3-phosphate + fa11coa, Iso-C17:0 CoA Isoheptadecanoyl-CoA => 1-isoheptadecanoyl-sn-glycerol 3-phosphate (15-methyl-hexadecanoyl, iso-C17) + CoA | cytosol | - | 553973.6.peg.2068 and 553973.6.peg.2371 | -
isohexadecanoyl-1-acylglycerol-3-phosphate O-acyltransferase | 1-isohexadecanoyl-sn-glycerol 3-phosphate (14-methyl-pentadecanoyl, iso-C16) + fa6coa,Iso-C16:0 CoA Isohexadecanoyl-CoA => CoA + H+ + 1,2-diisohexadecanoyl-sn-glycerol 3-phosphate (14-methyl-pentadecanoyl, iso-C16) | cytosol | - | 553973.6.peg.1945 or 553973.6.peg.3296 | -
isohexadecanoyl-phosphatidate cytidylyltransferase | CTP + H+ + 1,2-diisohexadecanoyl-sn-glycerol 3-phosphate (14-methyl-pentadecanoyl, iso-C16) => CDP-1,2-diisohexadecanoylglycerol (14-methyl-pentadecanoyl, iso-C16) + Diphosphate | cytosol | - | 553973.6.peg.1981 | -
isohexadecanoyl-CDPdiacylglycerolsn-glycerol-3-phosphate 3-phosphatidyltransferase | CDP-1,2-diisohexadecanoylglycerol (14-methyl-pentadecanoyl, iso-C16) + Glycerol 3-phosphate => CMP + H+ + Phosphatidylglycerophosphate (14-methylpentadecanoyl, iso-C16) | cytosol | - | 553973.6.peg.2097 | -
isohexadecanoyl-CDPdiacylglycerol-serine O-phosphatidyltransferase | CDP-1,2-diisohexadecanoylglycerol (14-methyl-pentadecanoyl, iso-C16) + L-serine => CMP + H+ + Phosphatidylserine (14-methyl-pentadecanoyl, iso-C16) | cytosol | - | 553973.6.peg.2902 | -
isohexadecanoyl-phosphatidylserine decarboxylase | H+ + Phosphatidylserine (14-methyl-pentadecanoyl, iso-C16) => CO2 + Phosphatidylethanolamine (14-methyl-pentadecanoyl, iso-C16) | cytosol | - | 553973.6.peg.2901 | -
isohexadecanoyl-glycerol-3-phosphate O-acyltransferase | Glycerol 3-phosphate + H+ + fa6coa,Iso-C16:0 CoA Isohexadecanoyl-CoA => 1-isohexadecanoyl-sn-glycerol 3-phosphate (14-methyl-pentadecanoyl, iso-C16) + CoA | cytosol | - | 553973.6.peg.2068 and 553973.6.peg.2371 | -
anteisopentadecanoyl-1-acylglycerol-3-phosphate O-acyltransferase | 1-anteisopentadecanoyl-sn-glycerol 3-phosphate (12-methyl-tetradecanoyl, anteiso-C15) + fa4coa,Anteiso-C15:0 CoA Anteisopentadecanoyl-CoA => CoA + H+ + 1,2-dianteisopentadecanoyl-sn-glycerol 3-phosphate (12-methyl-tetradecanoyl, anteiso-C15) | cytosol | - | 553973.6.peg.1945 or 553973.6.peg.3296 | -
anteisopentadecanoyl-phosphatidate cytidylyltransferase | CTP + H+ + 1,2-dianteisopentadecanoyl-sn-glycerol 3-phosphate (12-methyl-tetradecanoyl, anteiso-C15) => CDP-1,2-dianteisopentadecanoylglycerol (12-methyl-tetradecanoyl, anteiso-C15) + Diphosphate | cytosol | - | 553973.6.peg.1981 | -
anteisopentadecanoyl-CDPdiacylglycerolsn-glycerol-3-phosphate 3-phosphatidyltransferase | CDP-1,2-dianteisopentadecanoylglycerol (12-methyl-tetradecanoyl, anteiso-C15) + Glycerol 3-phosphate => CMP + H+ + Phosphatidylglycerophosphate (12-methyl-tetradecanoyl, anteiso-C15) | cytosol | - | 553973.6.peg.2097 | -
anteisopentadecanoyl-CDPdiacylglycerol-serine O-phosphatidyltransferase | CDP-1,2-dianteisopentadecanoylglycerol (12-methyl-tetradecanoyl, anteiso-C15) + L-serine => CMP + H+ + Phosphatidylserine (12-methyl-tetradecanoyl, anteiso-C15) | cytosol | - | 553973.6.peg.2902 | -
anteisopentadecanoyl-phosphatidylserine decarboxylase | H+ + Phosphatidylserine (12-methyl-tetradecanoyl, anteiso-C15) => CO2 + Phosphatidylethanolamine (12-methyl-tetradecanoyl, anteiso-C15) | cytosol | - | 553973.6.peg.2901 | -
anteisopentadecanoyl-glycerol-3-phosphate O-acyltransferase | fa4coa,Anteiso-C15:0 CoA Anteisopentadecanoyl-CoA + Glycerol 3-phosphate + H+ => 1-anteisopentadecanoyl-sn-glycerol 3-phosphate (12-methyl-tetradecanoyl, anteiso-C15) + CoA | cytosol | - | 553973.6.peg.2068 and 553973.6.peg.2371 | -
anteisoheptadecanoyl-1-acylglycerol-3-phosphate O-acyltransferase | 1-anteisoheptadecanoyl-sn-glycerol 3-phosphate (14-methyl-hexadecanoyl, anteiso-C17) + fa12coa,Anteiso-C17:0 CoA Anteisoheptadecanoyl-CoA => CoA + 1,2-dianteisoheptadecanoyl-sn-glycerol 3-phosphate (14-methyl-hexadecanoyl, anteiso-C17) | cytosol | - | 553973.6.peg.1945 or 553973.6.peg.3296 | -
anteisoheptadecanoyl-phosphatidate cytidylyltransferase | CTP + H+ + 1,2-dianteisoheptadecanoyl-sn-glycerol 3-phosphate (14-methyl-hexadecanoyl, anteiso-C17) => CDP-1,2-dianteisoheptadecanoylglycerol (14-methyl-hexadecanoyl, anteiso-C17) + Diphosphate | cytosol | - | 553973.6.peg.1981 | -
anteisoheptadecanoyl-CDPdiacylglycerolsn-glycerol-3-phosphate 3-phosphatidyltransferase | CDP-1,2-dianteisoheptadecanoylglycerol (14-methyl-hexadecanoyl, anteiso-C17) + Glycerol 3-phosphate => CMP + H+ + Phosphatidylglycerophosphate (14-methyl-hexadecanoyl, anteiso-C17) | cytosol | - | 553973.6.peg.2097 | -
anteisoheptadecanoyl-CDPdiacylglycerol-serine O-phosphatidyltransferase | CDP-1,2-dianteisoheptadecanoylglycerol (14-methyl-hexadecanoyl, anteiso-C17) + L-serine => CMP + H+ + Phosphatidylserine (14-methyl-hexadecanoyl, anteiso-C17) | cytosol | - | 553973.6.peg.2902 | -
anteisoheptadecanoyl-phosphatidylserine decarboxylase | H+ + Phosphatidylserine (14-methyl-hexadecanoyl, anteiso-C17) => CO2 + Phosphatidylethanolamine (14-methyl-hexadecanoyl, anteiso-C17) | cytosol | - | 553973.6.peg.2901 | -
anteisoheptadecanoyl-glycerol-3-phosphate O-acyltransferase | fa12coa,Anteiso-C17:0 CoA Anteisoheptadecanoyl-CoA + Glycerol 3-phosphate => 1-anteisoheptadecanoyl-sn-glycerol 3-phosphate (14-methyl-hexadecanoyl, anteiso-C17) + CoA | cytosol | - | 553973.6.peg.2068 and 553973.6.peg.2371 | -
myristoyl-cardiolipin synthase | 2 Phosphatidylglycerol (ditetradecanoyl, n-C14:0) <=> cardiolipin (tetratetradecanoyl, n-C14:0) + Glycerol | cytosol | - | 553973.6.peg.2669 or 553973.6.peg.3313 | -
palmitoyl-cardiolipin synthase | 2 Phosphatidylglycerol (dihexadecanoyl, n-C16:0) <=> cardiolipin (tetrahexadecanoyl, n-C16:0) + Glycerol | cytosol | - | 553973.6.peg.2669 or 553973.6.peg.3313 | -
stearoyl-cardiolipin synthase | 2 Phosphatidylglycerol (dioctadecanoyl, n-C18:0) <=> cardiolipin (tetraoctadecanoyl, n-C18:0) + Glycerol | cytosol | - | 553973.6.peg.2669 or 553973.6.peg.3313 | -
anteisopentadecanoyl-cardiolipin synthase | 2 Phosphatidylglycerol (12-methyl-tetradecanoyl, anteiso-C15) <=> cardiolipin (12-methyl-tetradecanoyl, anteiso-C15) + Glycerol | cytosol | - | 553973.6.peg.2669 or 553973.6.peg.3313 | -
anteisoheptadecanoyl-cardiolipin synthase | 2 Phosphatidylglycerol (14-methyl-hexadecanoyl, anteiso-C17) <=> cardiolipin (14-methyl-hexadecanoyl, anteiso-C17) + Glycerol | cytosol | - | 553973.6.peg.2669 or 553973.6.peg.3313 | -
isotetradecanoyl-cardiolipin synthase | 2 Phosphatidylglycerol (12-methyltridecanoyl, iso-C14) <=> cardiolipin (12-methyl-tridecanoyl, iso-C14) + Glycerol | cytosol | - | 553973.6.peg.2669 or 553973.6.peg.3313 | -
isopentadecanoyl-cardiolipin synthase | 2 Phosphatidylglycerol (13-methyltetradecanoyl, iso-C15) <=> cardiolipin (13-methyl-tetradecanoyl, iso-C15) + Glycerol | cytosol | - | 553973.6.peg.2669 or 553973.6.peg.3313 | -
isohexadecanoyl-cardiolipin synthase | 2 Phosphatidylglycerol (14-methylpentadecanoyl, iso-C16) <=> cardiolipin (14-methyl-pentadecanoyl, iso-C16) + Glycerol | cytosol | - | 553973.6.peg.2669 or 553973.6.peg.3313 | -
isoheptadecanoyl-cardiolipin synthase | 2 Phosphatidylglycerol (15-methyl-hexadecanoyl, iso-C17) <=> cardiolipin (15-methyl-hexadecanoyl, iso-C17) + Glycerol | cytosol | - | 553973.6.peg.2669 or 553973.6.peg.3313 | -
Glycerol dehydrogenase | Glycerol + NAD+ => glycerone + H+ + NADH | cytosol | 1.1.1.6 | 553973.6.peg.686 | -
dihydroxyacetone kinase | ATP + glycerone => ADP + Dihydroxyacetone phosphate + H+ | cytosol | 2.7.1.29 | 553973.6.peg.1233 or (553973.6.peg.1260 and 553973.6.peg.1261) or 553973.6.peg.1297 or (553973.6.peg.1344 and 553973.6.peg.1345) or (553973.6.peg.1458 and 553973.6.peg.1459) or 553973.6.peg.1938 or 553973.6.peg.2561 | -
Glycerol-3-Phosphate Dehydrogenase (NAD) | Glycerol 3-phosphate + NAD+ <=> Dihydroxyacetone phosphate + H+ + NADH | cytosol | 1.1.1.8, 1.1.1.94 | 553973.6.peg.2069 | -
glycerol-3-phosphate dehydrogenase (NADP) | Glycerol 3-phosphate + NADP+ <=> Dihydroxyacetone phosphate + H+ + NADPH | cytosol | 1.1.1.94 | 553973.6.peg.2069 | -
Glycerol Kinase | ATP + Glycerol => ADP + Glycerol 3-phosphate + H+ | cytosol | 2.7.1.30 | 553973.6.peg.1247 or 553973.6.peg.2962 | -
glycerol-3-phosphate acyltransferase (C12:0) | Dodecanoyl-ACP (n-C12:0ACP) + Glycerol 3-phosphate => 1-acyl-sn-glycerol 3-phosphate(2-) + acyl carrier protein | cytosol | 2.3.1.15 | 553973.6.peg.2068 and 553973.6.peg.2371 | -
1-tetradecanoyl-sn-glycerol 3-phosphate O-acyltransferase (n-C12:0) | 1-acyl-sn-glycerol 3-phosphate(2-) + Dodecanoyl-ACP (n-C12:0ACP) => acyl carrier protein + 1,2-didodecanoyl-sn-glycerol 3-phosphate | cytosol | 2.3.1.51 | 553973.6.peg.1945 or 553973.6.peg.3296 | -
CDP-diacylglycerol synthetase (n-C12:0) | CTP + H+ + 1,2-didodecanoyl-sn-glycerol 3-phosphate => CDP-1,2-didodecanoylglycerol + Diphosphate | cytosol | 2.7.7.41 | 553973.6.peg.1981 | -
Phosphatidylglycerol synthase (n-C12:0) | CDP-1,2-didodecanoylglycerol + Glycerol 3-phosphate => CMP + H+ + Phosphatidylglycerophosphate (didodecanoyl, n-C12:0) | cytosol | 2.7.8.5 | 553973.6.peg.2097 | -
Phosphatidylserine syntase (n-C12:0) | CDP-1,2-didodecanoylglycerol + L-serine => CMP + H+ + phosphatidylserine (didodecanoyl, n-C12:0) | cytosol | 2.7.8.8 | 553973.6.peg.2902 | -
Phosphatidylserine decarboxylase (n-C12:0) | H+ + phosphatidylserine (didodecanoyl, n-C12:0) => CO2 + phosphatidylethanolamine (didodecanoyl, n-C12:0) | cytosol | 4.1.1.65 | 553973.6.peg.2901 | -
Lysophospholipase L1 (2-acylglycerophosphotidate, n-C12:0) | 1-acyl-sn-glycerol 3-phosphate(2-) + H2O => laurate + Glycerol 3-phosphate + H+ | cytosol | - | 553973.6.peg.3124 | -
glycerol-3-phosphate acyltransferase (C14:0) | Glycerol 3-phosphate + Myristoyl-ACP (n-C14:0ACP) => 1-tetradecanoyl-sn-glycerol 3-phosphate + acyl carrier protein | cytosol | 2.3.1.15 | 553973.6.peg.2068 and 553973.6.peg.2371 | -
1-tetradecanoyl-sn-glycerol 3-phosphate O-acyltransferase (n-C14:0) | 1-tetradecanoyl-sn-glycerol 3-phosphate + Myristoyl-ACP (n-C14:0ACP) => acyl carrier protein + 1,2-ditetradecanoyl-sn-glycerol 3-phosphate | cytosol | 2.3.1.51 | 553973.6.peg.1945 or 553973.6.peg.3296 | -
Lysophospholipase L1 (2-acylglycerophosphotidate, n-C14:0) | 1-tetradecanoyl-sn-glycerol 3-phosphate + H2O => Glycerol 3-phosphate + H+ + tetradecanoate (n-C14:0) | cytosol | - | 553973.6.peg.3124 | -
glycerol-3-phosphate acyltransferase (C14:1) | Glycerol 3-phosphate + cis-tetradec-7-enoyl-[acyl-carrier protein] (n-C14:1) => 1-tetradec-7-enoyl-sn-glycerol 3-phosphate + acyl carrier protein | cytosol | 2.3.1.15 | 553973.6.peg.2068 and 553973.6.peg.2371 | -
1-tetradec-7-enoyl-sn-glycerol 3-phosphate O-acyltransferase (n-C14:1) | 1-tetradec-7-enoyl-sn-glycerol 3-phosphate + cis-tetradec-7-enoyl-[acyl-carrier protein] (n-C14:1) => acyl carrier protein + 1,2-ditetradec-7-enoyl-sn-glycerol 3-phosphate | cytosol | 2.3.1.51 | 553973.6.peg.1945 or 553973.6.peg.3296 | -
CDP-diacylglycerol synthetase (n-C14:1) | CTP + H+ + 1,2-ditetradec-7-enoyl-sn-glycerol 3-phosphate => CDP-1,2-ditetradec-7-enoylglycerol + Diphosphate | cytosol | 2.7.7.41 | 553973.6.peg.1981 | -
Phosphatidylglycerol synthase (n-C14:1) | CDP-1,2-ditetradec-7-enoylglycerol + Glycerol 3-phosphate => CMP + H+ + Phosphatidylglycerophosphate (ditetradec-7-enoyl, n-C14:1) | cytosol | - | 553973.6.peg.2097 | -
Phosphatidylserine syntase (n-C14:1) | CDP-1,2-ditetradec-7-enoylglycerol + L-serine => CMP + H+ + phosphatidylserine (ditetradec-7-enoyl, n-C14:1) | cytosol | - | 553973.6.peg.2902 | -
Phosphatidylserine decarboxylase (n-C14:1) | H+ + phosphatidylserine (ditetradec-7-enoyl, n-C14:1) => CO2 + phosphatidylethanolamine (ditetradec-7-enoyl, n-C14:1) | cytosol | - | 553973.6.peg.2901 | -
Lysophospholipase L1 (2-acylglycerophosphotidate, n-C14:1) | 1-tetradec-7-enoyl-sn-glycerol 3-phosphate + H2O => Glycerol 3-phosphate + H+ + tetradecenoate (n-C14:1) | cytosol | - | 553973.6.peg.3124 | -
glycerol-3-phosphate acyltransferase (C16:0) | Glycerol 3-phosphate + Palmitoyl-ACP (n-C16:0ACP) => 1-hexadecanoyl-sn-glycerol 3-phosphate + acyl carrier protein | cytosol | 2.3.1.15 | 553973.6.peg.2068 and 553973.6.peg.2371 | -
1-hexadecanoyl-sn-glycerol 3-phosphate O-acyltransferase (n-C16:0) | 1-hexadecanoyl-sn-glycerol 3-phosphate + Palmitoyl-ACP (n-C16:0ACP) => acyl carrier protein + 1,2-dihexadecanoyl-sn-glycerol 3-phosphate | cytosol | 2.3.1.51 | 553973.6.peg.1945 or 553973.6.peg.3296 | -
Lysophospholipase L1 (2-acylglycerophosphotidate, n-C16:0) | 1-hexadecanoyl-sn-glycerol 3-phosphate + H2O => Glycerol 3-phosphate + H+ + Hexadecanoate (n-C16:0) | cytosol | - | 553973.6.peg.3124 | -
glycerol-3-phosphate acyltransferase (C16:1) | Glycerol 3-phosphate + cis-hexadec-9-enoyl-[acyl-carrier protein] (n-C16:1) => 1-hexadec-9-enoyl-sn-glycerol 3-phosphate + acyl carrier protein | cytosol | 2.3.1.15 | 553973.6.peg.2068 and 553973.6.peg.2371 | -
1-hexadec-7-enoyl-sn-glycerol 3-phosphate O-acyltransferase (n-C16:1) | 1-hexadec-9-enoyl-sn-glycerol 3-phosphate + cis-hexadec-9-enoyl-[acyl-carrier protein] (n-C16:1) => acyl carrier protein + 1,2-dihexadec-9-enoyl-sn-glycerol 3-phosphate | cytosol | 2.3.1.51 | 553973.6.peg.1945 or 553973.6.peg.3296 | -
CDP-diacylglycerol synthetase (n-C16:1) | CTP + H+ + 1,2-dihexadec-9-enoyl-sn-glycerol 3-phosphate => CDP-1,2-dihexadec-9-enoylglycerol + Diphosphate | cytosol | 2.7.7.41 | 553973.6.peg.1981 | -
Phosphatidylglycerol synthase (n-C16:1) | CDP-1,2-dihexadec-9-enoylglycerol + Glycerol 3-phosphate => CMP + H+ + Phosphatidylglycerophosphate (dihexadec-9-enoyl, n-C16:1) | cytosol | 2.7.8.5 | 553973.6.peg.2097 | -
Phosphatidylserine syntase (n-C16:1) | CDP-1,2-dihexadec-9-enoylglycerol + L-serine => CMP + H+ + phosphatidylserine (dihexadec-9-enoyl, n-C16:1) | cytosol | 2.7.8.8 | 553973.6.peg.2902 | -
Phosphatidylserine decarboxylase (n-C16:1) | H+ + phosphatidylserine (dihexadec-9-enoyl, n-C16:1) => CO2 + phosphatidylethanolamine (dihexadec-9enoyl, n-C16:1) | cytosol | 4.1.1.65 | 553973.6.peg.2901 | -
Lysophospholipase L1 (2-acylglycerophosphotidate, n-C16:1) | 1-hexadec-9-enoyl-sn-glycerol 3-phosphate + H2O => Glycerol 3-phosphate + H+ + Hexadecenoate (n-C16:1) | cytosol | - | 553973.6.peg.3124 | -
glycerol-3-phosphate acyltransferase (C18:0) | Glycerol 3-phosphate + Octadecanoyl-ACP (n-C18:0ACP) => 1-octadecanoyl-sn-glycerol 3-phosphate + acyl carrier protein | cytosol | 2.3.1.15 | 553973.6.peg.2068 and 553973.6.peg.2371 | -
1-octadecanoyl-sn-glycerol 3-phosphate O-acyltransferase (n-C18:0) | 1-octadecanoyl-sn-glycerol 3-phosphate + Octadecanoyl-ACP (n-C18:0ACP) => acyl carrier protein + 1,2-dioctadecanoyl-sn-glycerol 3-phosphate | cytosol | 2.3.1.51 | 553973.6.peg.1945 or 553973.6.peg.3296 | -
Lysophospholipase L1 (2-acylglycerophosphotidate, n-C18:0) | 1-octadecanoyl-sn-glycerol 3-phosphate + H2O => Glycerol 3-phosphate + H+ + octadecanoate (n-C18:0) | cytosol | - | 553973.6.peg.3124 | -
glycerol-3-phosphate acyltransferase (C18:1) | Glycerol 3-phosphate + cis-octadec-11-enoyl-[acyl-carrier protein] (n-C18:1) => 1-octadec-11-enoyl-sn-glycerol 3-phosphate + acyl carrier protein | cytosol | 2.3.1.15 | 553973.6.peg.2068 and 553973.6.peg.2371 | -
1-octadec-7-enoyl-sn-glycerol 3-phosphate O-acyltransferase (n-C18:1) | 1-octadec-11-enoyl-sn-glycerol 3-phosphate + cis-octadec-11-enoyl-[acyl-carrier protein] (n-C18:1) => acyl carrier protein + 1,2-dioctadec-11-enoyl-sn-glycerol 3-phosphate | cytosol | 2.3.1.51 | 553973.6.peg.1945 or 553973.6.peg.3296 | -
CDP-diacylglycerol synthetase (n-C18:1) | CTP + H+ + 1,2-dioctadec-11-enoyl-sn-glycerol 3-phosphate => CDP-1,2-dioctadec-11-enoylglycerol + Diphosphate | cytosol | 2.7.7.41 | 553973.6.peg.1981 | -
Phosphatidylglycerol synthase (n-C18:1) | CDP-1,2-dioctadec-11-enoylglycerol + Glycerol 3-phosphate => CMP + H+ + Phosphatidylglycerophosphate (dioctadec-11-enoyl, n-C18:1) | cytosol | 2.7.8.5 | 553973.6.peg.2097 | -
Phosphatidylserine syntase (n-C18:1) | CDP-1,2-dioctadec-11-enoylglycerol + L-serine => CMP + H+ + phosphatidylserine (dioctadec-11-enoyl, n-C18:1) | cytosol | 2.7.8.8 | 553973.6.peg.2902 | -
Phosphatidylserine decarboxylase (n-C18:1) | H+ + phosphatidylserine (dioctadec-11-enoyl, n-C18:1) => CO2 + phosphatidylethanolamine (dioctadec-11-enoyl, n-C18:1) | cytosol | 4.1.1.65 | 553973.6.peg.2901 | -
Lysophospholipase L1 (2-acylglycerophosphotidate, n-C18:1) | 1-octadec-11-enoyl-sn-glycerol 3-phosphate + H2O => Glycerol 3-phosphate + H+ + octadecenoate (n-C18:1) | cytosol | - | 553973.6.peg.3124 | -
diacylglycerol kinase (n-C12:0) | 1,2-Diacyl-sn-glycerol (didodecanoyl, n-C12:0) + ATP => ADP + H+ + 1,2-didodecanoyl-sn-glycerol 3-phosphate | cytosol | - | 553973.6.peg.603 | -
diacylglycerol kinase (n-C14:0) | 1,2-Diacyl-sn-glycerol (ditetradecanoyl, n-C14:0) + ATP => ADP + H+ + 1,2-ditetradecanoyl-sn-glycerol 3-phosphate | cytosol | - | 553973.6.peg.603 | -
diacylglycerol kinase (n-C14:1) | 1,2-Diacyl-sn-glycerol (ditetradec-7-enoyl, n-C14:1) + ATP => ADP + H+ + 1,2-ditetradec-7-enoyl-sn-glycerol 3-phosphate | cytosol | - | 553973.6.peg.603 | -
diacylglycerol kinase (n-C16:0) | 1,2-Diacyl-sn-glycerol (dihexadecanoyl, n-C16:0) + ATP => ADP + H+ + 1,2-dihexadecanoyl-sn-glycerol 3-phosphate | cytosol | 2.7.1.107 | 553973.6.peg.603 | -
diacylglycerol kinase (n-C16:1) | 1,2-Diacyl-sn-glycerol (dihexadec-9-enoyl, n-C16:1) + ATP => ADP + H+ + 1,2-dihexadec-9-enoyl-sn-glycerol 3-phosphate | cytosol | - | 553973.6.peg.603 | -
diacylglycerol kinase (n-C18:0) | 1,2-Diacyl-sn-glycerol (dioctadecanoyl, n-C18:0) + ATP => ADP + H+ + 1,2-dioctadecanoyl-sn-glycerol 3-phosphate | cytosol | - | 553973.6.peg.603 | -
diacylglycerol kinase (n-C18:1) | 1,2-Diacyl-sn-glycerol (dioctadec-11-enoyl, n-C18:1) + ATP => ADP + H+ + 1,2-dioctadec-11-enoyl-sn-glycerol 3-phosphate | cytosol | - | 553973.6.peg.603 | -
Glycerophosphodiester Phosphodiesterase (Glycerophosphocholine) | sn-Glycero-3-phosphocholine + H2O => Choline + Glycerol 3-phosphate + H+ | cytosol | 3.1.4.2, 3.1.4.46 | 553973.6.peg.2499 or 553973.6.peg.3504 | -
anteisoheptadecanoyl-Diacylglycerol kinase | 1,2-Dianteisoheptadecanoyl-sn-glycerol + ATP => ADP + H+ + 1,2-dianteisoheptadecanoyl-sn-glycerol 3-phosphate (14-methyl-hexadecanoyl, anteiso-C17) | cytosol | - | 553973.6.peg.603 | -
anteisopentadecanoyl-Diacylglycerol kinase | 1,2-Dianteisopentadecanoyl-sn-glycerol + ATP => ADP + H+ + 1,2-dianteisopentadecanoyl-sn-glycerol 3-phosphate (12-methyl-tetradecanoyl, anteiso-C15) | cytosol | - | 553973.6.peg.603 | -
isoheptadecanoyl-Diacylglycerol kinase | 1,2-Diisoheptadecanoyl-sn-glycerol + ATP => ADP + H+ + 1,2-diisoheptadecanoyl-sn-glycerol 3-phosphate (15-methyl-hexadecanoyl, iso-C17) | cytosol | - | 553973.6.peg.603 | -
isohexadecanoyl-Diacylglycerol kinase | 1,2-Diisohexadecanoyl-sn-glycerol + ATP => ADP + H+ + 1,2-diisohexadecanoyl-sn-glycerol 3-phosphate (14-methyl-pentadecanoyl, iso-C16) | cytosol | - | 553973.6.peg.603 | -
isopentadecanoyl-Diacylglycerol kinase | 1,2-Diisopentadecanoyl-sn-glycerol + ATP => ADP + H+ + 1,2-diisopentadecanoyl-sn-glycerol 3-phosphate (13-methyl-tetradecanoyl, iso-C15) | cytosol | - | 553973.6.peg.603 | -
isotetradecanoyl-Diacylglycerol kinase | 1,2-Diisotetradecanoyl-sn-glycerol + ATP => ADP + H+ + 1,2-diisotetradecanoyl-sn-glycerol 3-phosphate (12-methyl-tridecanoyl, iso-C14) | cytosol | - | 553973.6.peg.603 | -
Lysophospholipase L1 (2-acylglycerophosphoethanolamine, n-C12:0) | 1-Acyl-sn-glycero-3-phosphoethanolamine (n-C12:0) + H2O => laurate + sn-Glycero-3-phosphoethanolamine + H+ | cytosol | - | 553973.6.peg.3124 | -
Glycerophosphodiester phosphodiesterase (Glycerophosphoethanolamine) | sn-Glycero-3-phosphoethanolamine + H2O => Ethanolamine + Glycerol 3-phosphate + H+ | cytosol | 3.1.4.2, 3.1.4.46 | 553973.6.peg.2499 or 553973.6.peg.3504 | -
Lysophospholipase L1 (2-acylglycerophosphoethanolamine, n-C14:0) | 1-Acyl-sn-glycero-3-phosphoethanolamine (n-C14:0) + H2O => sn-Glycero-3-phosphoethanolamine + H+ + tetradecanoate (n-C14:0) | cytosol | - | 553973.6.peg.3124 | -
Lysophospholipase L1 (2-acylglycerophosphoethanolamine, n-C14:1) | 1-Acyl-sn-glycero-3-phosphoethanolamine (n-C14:1) + H2O => sn-Glycero-3-phosphoethanolamine + H+ + tetradecenoate (n-C14:1) | cytosol | - | 553973.6.peg.3124 | -
Lysophospholipase L1 (2-acylglycerophosphoethanolamine, n-C16:0) | 1-Acyl-sn-glycero-3-phosphoethanolamine (n-C16:0) + H2O => sn-Glycero-3-phosphoethanolamine + H+ + Hexadecanoate (n-C16:0) | cytosol | - | 553973.6.peg.3124 | -
Lysophospholipase L1 (2-acylglycerophosphoethanolamine, n-C16:1) | 1-Acyl-sn-glycero-3-phosphoethanolamine (n-C16:1) + H2O => sn-Glycero-3-phosphoethanolamine + H+ + Hexadecenoate (n-C16:1) | cytosol | - | 553973.6.peg.3124 | -
Lysophospholipase L1 (2-acylglycerophosphoethanolamine, n-C18:0) | 1-Acyl-sn-glycero-3-phosphoethanolamine (n-C18:0) + H2O => sn-Glycero-3-phosphoethanolamine + H+ + octadecanoate (n-C18:0) | cytosol | - | 553973.6.peg.3124 | -
Lysophospholipase L1 (2-acylglycerophosphoethanolamine, n-C18:1) | 1-Acyl-sn-glycero-3-phosphoethanolamine (n-C18:1) + H2O => sn-Glycero-3-phosphoethanolamine + H+ + octadecenoate (n-C18:1) | cytosol | - | 553973.6.peg.3124 | -
Lysophospholipase L1 (2-acylglycerophosphoglycerol, n-C12:0) | 1-Acyl-sn-glycero-3-phosphoglycerol (n-C12:0) + H2O => laurate + Glycerophosphoglycerol + H+ | cytosol | - | 553973.6.peg.3124 | -
Glycerophosphodiester phosphodiesterase (Glycerophosphoglycerol) | Glycerophosphoglycerol + H2O => Glycerol 3-phosphate + Glycerol + H+ | cytosol | 3.1.4.46 | 553973.6.peg.2499 or 553973.6.peg.3504 | -
Lysophospholipase L1 (2-acylglycerophosphoglycerol, n-C14:0) | 1-Acyl-sn-glycero-3-phosphoglycerol (n-C14:0) + H2O => Glycerophosphoglycerol + H+ + tetradecanoate (n-C14:0) | cytosol | - | 553973.6.peg.3124 | -
Lysophospholipase L1 (2-acylglycerophosphoglycerol, n-C14:1) | 1-Acyl-sn-glycero-3-phosphoglycerol (n-C14:1) + H2O => Glycerophosphoglycerol + H+ + tetradecenoate (n-C14:1) | cytosol | - | 553973.6.peg.3124 | -
Lysophospholipase L1 (2-acylglycerophosphoglycerol, n-C16:0) | 1-Acyl-sn-glycero-3-phosphoglycerol (n-C16:0) + H2O => Glycerophosphoglycerol + H+ + Hexadecanoate (n-C16:0) | cytosol | - | 553973.6.peg.3124 | -
Lysophospholipase L1 (2-acylglycerophosphoglycerol, n-C16:1) | 1-Acyl-sn-glycero-3-phosphoglycerol (n-C16:1) + H2O => Glycerophosphoglycerol + H+ + Hexadecenoate (n-C16:1) | cytosol | - | 553973.6.peg.3124 | -
Lysophospholipase L1 (2-acylglycerophosphoglycerol, n-C18:0) | 1-Acyl-sn-glycero-3-phosphoglycerol (n-C18:0) + H2O => Glycerophosphoglycerol + H+ + octadecanoate (n-C18:0) | cytosol | - | 553973.6.peg.3124 | -
Lysophospholipase L1 (2-acylglycerophosphoglycerol, n-C18:1) | 1-Acyl-sn-glycero-3-phosphoglycerol (n-C18:1) + H2O => Glycerophosphoglycerol + H+ + octadecenoate (n-C18:1) | cytosol | - | 553973.6.peg.3124 | -
Lysophospholipase L2 (2-acylglycerophosphotidate, n-C12:0) | 2-dodecanoyl-sn-glycerol 3-phosphate + H2O => laurate + Glycerol 3-phosphate + 2 H+ | cytosol | 3.1.1.5 | 553973.6.peg.3124 | -
Lysophospholipase L2 (2-acylglycerophosphotidate, n-C14:0) | 2-tetradecanoyl-sn-glycerol 3-phosphate + H2O => Glycerol 3-phosphate + 2 H+ + tetradecanoate (n-C14:0) | cytosol | 3.1.1.5 | 553973.6.peg.3124 | -
Lysophospholipase L2 (2-acylglycerophosphotidate, n-C14:1) | 2-tetradec-7-enoyl-sn-glycerol 3-phosphate + H2O => Glycerol 3-phosphate + 2 H+ + tetradecenoate (n-C14:1) | cytosol | 3.1.1.5 | 553973.6.peg.3124 | -
Lysophospholipase L2 (2-acylglycerophosphotidate, n-C16:0) | 2-hexadecanoyl-sn-glycerol 3-phosphate + H2O => Glycerol 3-phosphate + 2 H+ + Hexadecanoate (n-C16:0) | cytosol | 3.1.1.5 | 553973.6.peg.3124 | -
Lysophospholipase L2 (2-acylglycerophosphotidate, n-C16:1) | 2-hexadec-9-enoyl-sn-glycerol 3-phosphate + H2O => Glycerol 3-phosphate + 2 H+ + Hexadecenoate (n-C16:1) | cytosol | - | 553973.6.peg.3124 | -
Lysophospholipase L2 (2-acylglycerophosphotidate, n-C18:0) | 2-octadecanoyl-sn-glycerol 3-phosphate + H2O => Glycerol 3-phosphate + 2 H+ + octadecanoate (n-C18:0) | cytosol | 3.1.1.5 | 553973.6.peg.3124 | -
Lysophospholipase L2 (2-acylglycerophosphotidate, n-C18:1) | 2-octadec-11-enoyl-sn-glycerol 3-phosphate + H2O => Glycerol 3-phosphate + 2 H+ + octadecenoate (n-C18:1) | cytosol | - | 553973.6.peg.3124 | -
Lysophospholipase L2 (2-acylglycerophosphoethanolamine, n-C12:0) | 2-Acyl-sn-glycero-3-phosphoethanolamine (n-C12:0) + H2O => laurate + sn-Glycero-3-phosphoethanolamine + H+ | cytosol | - | 553973.6.peg.3124 | -
Lysophospholipase L2 (2-acylglycerophosphoethanolamine, n-C14:0) | 2-Acyl-sn-glycero-3-phosphoethanolamine (n-C14:0) + H2O => sn-Glycero-3-phosphoethanolamine + H+ + tetradecanoate (n-C14:0) | cytosol | - | 553973.6.peg.3124 | -
Lysophospholipase L2 (2-acylglycerophosphoethanolamine, n-C14:1) | 2-Acyl-sn-glycero-3-phosphoethanolamine (n-C14:1) + H2O => sn-Glycero-3-phosphoethanolamine + H+ + tetradecenoate (n-C14:1) | cytosol | - | 553973.6.peg.3124 | -
Lysophospholipase L2 (2-acylglycerophosphoethanolamine, n-C16:0) | 2-Acyl-sn-glycero-3-phosphoethanolamine (n-C16:0) + H2O => sn-Glycero-3-phosphoethanolamine + H+ + Hexadecanoate (n-C16:0) | cytosol | 3.1.1.5 | 553973.6.peg.3124 | -
Lysophospholipase L2 (2-acylglycerophosphoethanolamine, n-C16:1) | 2-Acyl-sn-glycero-3-phosphoethanolamine (n-C16:1) + H2O => sn-Glycero-3-phosphoethanolamine + H+ + Hexadecenoate (n-C16:1) | cytosol | - | 553973.6.peg.3124 | -
Lysophospholipase L2 (2-acylglycerophosphoethanolamine, n-C18:0) | 2-Acyl-sn-glycero-3-phosphoethanolamine (n-C18:0) + H2O => sn-Glycero-3-phosphoethanolamine + H+ + octadecanoate (n-C18:0) | cytosol | 3.1.1.5 | 553973.6.peg.3124 | -
Lysophospholipase L2 (2-acylglycerophosphoethanolamine, n-C18:1) | 2-Acyl-sn-glycero-3-phosphoethanolamine (n-C18:1) + H2O => sn-Glycero-3-phosphoethanolamine + H+ + octadecenoate (n-C18:1) | cytosol | - | 553973.6.peg.3124 | -
Lysophospholipase L2 (2-acylglycerophosphoglycerol, n-C12:0) | 2-Acyl-sn-glycero-3-phosphoglycerol (n-C12:0) + H2O => laurate + Glycerophosphoglycerol + H+ | cytosol | - | 553973.6.peg.3124 | -
Lysophospholipase L2 (2-acylglycerophosphoglycerol, n-C14:0) | 2-Acyl-sn-glycero-3-phosphoglycerol (n-C14:0) + H2O => Glycerophosphoglycerol + H+ + tetradecanoate (n-C14:0) | cytosol | - | 553973.6.peg.3124 | -
Lysophospholipase L2 (2-acylglycerophosphoglycerol, n-C14:1) | 2-Acyl-sn-glycero-3-phosphoglycerol (n-C14:1) + H2O => Glycerophosphoglycerol + H+ + tetradecenoate (n-C14:1) | cytosol | - | 553973.6.peg.3124 | -
Lysophospholipase L2 (2-acylglycerophosphoglycerol, n-C16:0) | 2-Acyl-sn-glycero-3-phosphoglycerol (n-C16:0) + H2O => Glycerophosphoglycerol + H+ + Hexadecanoate (n-C16:0) | cytosol | - | 553973.6.peg.3124 | -
Lysophospholipase L2 (2-acylglycerophosphoglycerol, n-C16:1) | 2-Acyl-sn-glycero-3-phosphoglycerol (n-C16:1) + H2O => Glycerophosphoglycerol + H+ + Hexadecenoate (n-C16:1) | cytosol | - | 553973.6.peg.3124 | -
Lysophospholipase L2 (2-acylglycerophosphoglycerol, n-C18:0) | 2-Acyl-sn-glycero-3-phosphoglycerol (n-C18:0) + H2O => Glycerophosphoglycerol + H+ + octadecanoate (n-C18:0) | cytosol | - | 553973.6.peg.3124 | -
Lysophospholipase L2 (2-acylglycerophosphoglycerol, n-C18:1) | 2-Acyl-sn-glycero-3-phosphoglycerol (n-C18:1) + H2O => Glycerophosphoglycerol + H+ + octadecenoate (n-C18:1) | cytosol | - | 553973.6.peg.3124 | -

Subsystem: Glycerophospholipid metabolism